Pathway: Sulfoquinovose metabolism - Rhizobium leguminosarum bv. trifolii WSM2304
KEGG pathway rlt00566
Organism: Rhizobium leguminosarum bv. trifolii WSM2304 (Prokaryotes > Bacteria > Alphaproteobacteria > Rhizobium)
Genes are placed on KEGG's reference pathway by orthology. The organism may not use every step.
Only part of this genome's gene assignments is listed here.

Sulfoquinovose degradation, sulfoglycolytic Embden-Meyerhof pathway, beta-sulfoquinovose => (S)-DHPS (module M01049, partly present):
(1) 6-Sulfo-beta-D-quinovose <=> 6-Deoxy-6-sulfo-D-fructose (R10765, EC 5.3.1.31). Catalysed by sulfoquinovose isomerase: Rleg2_2652.
(2) 6-Deoxy-6-sulfo-D-fructose => 6-Deoxy-6-sulfo-D-fructose 1-phosphate. ATP + 6-Deoxy-6-sulfo-D-fructose <=> ADP + 6-Deoxy-6-sulfo-D-fructose 1-phosphate (R10970, EC 2.7.1.184). Catalysed by sulfofructose kinase: Rleg2_5471.
(3) 6-Deoxy-6-sulfo-D-fructose 1-phosphate => (2S)-3-Sulfolactaldehyde. Reaction R10760.
(4) (2S)-3-Sulfolactaldehyde => (2S)-2,3-Dihydroxypropane-1-sulfonate. Reaction R10719.

Further reactions:
UDP-glucose => UDP-6-sulfoquinovose. UDP-glucose + Sulfite <=> UDP-6-sulfoquinovose + H2O (R05775, EC 3.13.1.1). Catalysed by UDP-sulfoquinovose synthase: Rleg2_3206.
(2R)-3-Sulfolactate <=> 3-Sulfopyruvate. (2R)-3-Sulfolactate + NAD+ <=> 3-Sulfopyruvate + NADH + H+ (R07136, EC 1.1.1.37). Catalysed by malate dehydrogenase: Rleg2_3685.
